Path2Models BMID000000141459: Glycosaminoglycan degradation
Organism: Escherichia coli O111:H- (strain 11128 / EHEC)
1 reaction and 1 gene.
The model assigns no subsystems; reactions are grouped by the KEGG pathway of their KEGG reaction, so a group may be only a fragment of its pathway. Arrows are two-way because the pipeline did not curate directions.

1. MNXR17580_i, EC 3.2.1.31
   H2O + MNXM9339 <-> D-glucopyranuronate + MNXM9322  (intracellular)
   Genes: ECO111_2086